Selenocompound metabolism in Bacteroides salyersiae (metagenomic species pangenome msp_0037)
Subsystem of Gut microbiome atlas model msp_0037, a genome-scale metabolic model of Bacteroides salyersiae (metagenomic species pangenome msp_0037). It holds 4 reactions.
The model file names no subsystems; reactions are grouped by the subsystem or pathway that their identifiers have in BiGG, VMH, KEGG or MetaCyc, so a group may be only a fragment of its pathway.

1. Selenomethionine methanethiol-lyase (deaminating) (rxn03263), EC 4.4.1.11
   H2O + Selenomethionine <-> NH3 + 2-Oxobutyrate + Methaneselenol  (cytosol)

2. ATP:sulfate adenylyltransferase (rxn03373), EC 2.7.7.4
   ATP + Selenate <-> PPi + Adenylylselenate  (cytosol)

3. Selenocystathionine L-homocysteine-lyase (deaminating) (rxn03379), EC 4.4.1.8
   H2O + Selenocystathionine -> NH3 + Pyruvate + Selenohomocysteine  (cytosol)

4. Hydrogen selenide:NADP+ oxidoreductase (rxn11571), EC 1.8.1.-
   3 NADPH + 3 H+ + Selenite -> 3 H2O + 3 NADP + Selenide  (cytosol)